290054.0 (lanl/friendlyNets): Propanoate metabolism
Organism: Eubacterium coprostanoligenes
5 reactions and 8 genes.
The model file names no subsystems; reactions are grouped by the subsystem or pathway that their identifiers have in BiGG, VMH, KEGG or MetaCyc, so a group may be only a fragment of its pathway.

reaction | equation | compartment | EC | gene rule | PMID
rxn00672_c0: (S)-methylmalonyl-CoA carboxy-lyase (propanoyl-CoA-forming) | D-methylmalonyl-CoA + H+ => Propionyl-CoA + CO2 | cytosol | 4.1.1.41, 4.1.1.94, 7.2.4.3 | MCI6253441.1 or MCI6254582.1 | -
rxn04794_c0: propanoyl-CoA:formate C-propanoyltransferase | CoA + 2-Oxobutyrate <=> Formate + Propionyl-CoA | cytosol | 2.3.1.-, 2.3.1.54 | MCI6254269.1 | -
rxn00748_c0: glycerone-phosphate phosphate-lyase (methylglyoxal-forming) | Glycerone-phosphate => 2-Oxopropanal + Phosphate | cytosol | 4.2.3.3 | MCI6253692.1 | -
rxn01615_c0: Propane-1,2-diol:NAD+ oxidoreductase | 1,2-Propanediol + NAD <=> L-Lactaldehyde + NADH + H+ | cytosol | 1.1.1.77 | MCI6253402.1 | -
rxn01710_c0: Propane-1,3-diol:NAD+ 1-oxidoreductase | Propanal + NADH + H+ <=> Optal + NAD | cytosol | 1.1.1.1, 1.1.1.202 | MCI6254732.1 or MCI6253546.1 or MCI6254513.1 | -

Genes: MCI6253441.1, MCI6254582.1, MCI6254269.1, MCI6253692.1, MCI6253402.1, MCI6254732.1, MCI6253546.1, MCI6254513.1